One subsystem of CS_bin_14_pep (JianfengLiu1/Biohydrogen_GEMs_iMeta), a genome-scale metabolic model of an organism or community that the file does not name: 3 reactions and 2 genes.
The model file names no subsystems; reactions are grouped by the subsystem or pathway that their identifiers have in BiGG, VMH, KEGG or MetaCyc, so a group may be only a fragment of its pathway.

- FMN C17H19N4O9P + H2O => Phosphate + Riboflavin C17H20N4O6 in the cytosol. Acid phosphatase (FMN) (EC 3.1.3.102, 3.1.3.2), encoded by CS_bin_14_GM000984. Rhea 35587, 35588; KEGG R00548; MetaNetX MNXR95393.
- GTP + 3 H2O => 2 5 Diamino 6 hydroxy 4 5 phosphoribosylamino pyrimidine + Formate + 2 H+ + Diphosphate in the cytosol. GTP cyclohydrolase II, encoded by CS_bin_14_GM000134. MetaNetX MNXR100454.
- 2 5 Diamino 6 hydroxy 4 5 phosphoribosylamino pyrimidine + H2O + H+ => 5-Amino-6-(5'-phosphoribosylamino)uracil + Ammonium in the cytosol. Diaminohydroxyphosphoribosylaminopyrimidine deaminase, no gene assigned. MetaNetX MNXR97430.

Genes: CS_bin_14_GM000984, CS_bin_14_GM000134

Subsystem: Riboflavin metabolism